One subsystem of Bl_obeum_A2162 (cumbof/muODE), a genome-scale metabolic model of an organism or community that the file does not name: 23 reactions and 8 genes.

1. acetyl-CoA:phosphate acetyltransferase, EC 2.3.1.8
   Phosphate + Acetyl-CoA ⇌ CoA + Acetylphosphate  (cytosol)
   Genes: NZ_DS483517_1_49

2. 2-phospho-D-glycerate hydro-lyase (phosphoenolpyruvate-forming), EC 4.2.1.11
   2-Phospho-D-glycerate ⇌ H2O + Phosphoenolpyruvate  (cytosol)
   Genes: NZ_DS483518_1_515

3. ATP:pyruvate 2-O-phosphotransferase, EC 2.7.1.40
   H+ + ADP + Phosphoenolpyruvate → Pyruvate + ATP  (cytosol)
   Genes: NZ_DS483518_1_362

4. GTP:pyruvate 2-O-phosphotransferase, EC 2.7.1.40
   H+ + Phosphoenolpyruvate + GDP → Pyruvate + GTP  (cytosol)
   Genes: NZ_DS483518_1_362

5. CTP:pyruvate 2-O-phosphotransferase, EC 2.7.1.40
   H+ + Phosphoenolpyruvate + CDP → Pyruvate + CTP  (cytosol)
   Genes: NZ_DS483518_1_362

6. UTP:pyruvate 2-O-phosphotransferase, EC 2.7.1.40
   H+ + UDP + Phosphoenolpyruvate → Pyruvate + UTP  (cytosol)
   Genes: NZ_DS483518_1_362

7. ITP:pyruvate 2-O-phosphotransferase, EC 2.7.1.40
   H+ + Phosphoenolpyruvate + IDP → Pyruvate + ITP  (cytosol)
   Genes: NZ_DS483518_1_362

8. dATP:pyruvate 2-O-phosphotransferase, EC 2.7.1.40
   H+ + Phosphoenolpyruvate + dADP → Pyruvate + dATP  (cytosol)
   Genes: NZ_DS483518_1_362

9. dGTP:pyruvate 2-O-phosphotransferase, EC 2.7.1.40
   H+ + Phosphoenolpyruvate + dGDP → Pyruvate + dGTP  (cytosol)
   Genes: NZ_DS483518_1_362

10. NTP:pyruvate O2-phosphotransferase, EC 2.7.1.40
   H+ + Phosphoenolpyruvate + NDP → Pyruvate + NTP  (cytosol)
   Genes: NZ_DS483518_1_362

11. D-glucose-6-phosphate aldose-ketose-isomerase, EC 5.3.1.9
   D-glucose-6-phosphate ⇌ D-fructose-6-phosphate  (cytosol)
   Genes: NZ_DS483516_1_166

12. beta-D-Glucose 6-phosphate ketol-isomerase, EC 5.3.1.9
   beta-D-Glucose 6-phosphate ⇌ D-fructose-6-phosphate  (cytosol)
   Genes: NZ_DS483516_1_166

13. Glycerol:NAD+ oxidoreductase, EC 1.1.1.21
   NAD + Glycerol ⇌ H+ + NADH + D-Glyceraldehyde  (cytosol)

14. D-Glyceraldehyde-3-phosphate:NAD+ oxidoreductase(phosphorylating), EC 1.2.1.12
   Phosphate + NAD + Glyceraldehyde3-phosphate ⇌ H+ + NADH + 1,3-Bisphospho-D-glycerate  (cytosol)
   Genes: NZ_DS483518_1_518

15. ATP:3-phospho-D-glycerate 1-phosphotransferase, EC 2.7.2.3
   ATP + 3-Phosphoglycerate ⇌ ADP + 1,3-Bisphospho-D-glycerate  (cytosol)
   Genes: NZ_DS483518_1_517

16. 3-phospho-D-glycerate 1,2-phosphomutase, EC 5.4.2.11
   H+ + 1,3-Bisphospho-D-glycerate → DPG  (cytosol)
   Genes: NZ_DS483515_1_9

17. 2,3-bisphospho-D-glycerate 2-phosphohydrolase, EC 5.4.2.11
   H2O + DPG → 2 H+ + Phosphate + 3-Phosphoglycerate  (cytosol)
   Genes: NZ_DS483515_1_9

18. 2-Phospho-D-glycerate 2,3-phosphomutase, EC 5.4.2.11
   2-Phospho-D-glycerate ⇌ 3-Phosphoglycerate  (cytosol)
   Genes: NZ_DS483515_1_9

19. D-Ribulose-5-phosphate 3-epimerase, EC 5.1.3.1
   D-Ribulose5-phosphate ⇌ D-Xylulose5-phosphate  (cytosol)
   Genes: NZ_DS483518_1_166

20. alpha-D-Glucose 6-phosphate ketol-isomerase, EC 5.3.1.9
   D-glucose-6-phosphate ⇌ beta-D-Glucose 6-phosphate  (cytosol)
   Genes: NZ_DS483516_1_166

21. 3-Phospho-D-erythronate hydro-lyase, EC 4.2.1.11
   3-Phospho-D-erythronate ⇌ H2O + Phosphoenol-4-deoxy-3-tetrulosonate  (cytosol)
   Genes: NZ_DS483518_1_515

22. alpha-D-Glucose 6-phosphate ketol-isomerase, EC 5.3.1.9
   6-O-phosphonato-alpha-D-glucopyranose ⇌ 6-O-phosphonato-beta-D-fructofuranose  (cytosol)
   Genes: NZ_DS483516_1_166

23. Ribulose Phosphate 3 Epimerase, EC 5.1.3.1
   L-ribulose-5-phosphate ⇌ L-Xylulose 5-phosphate  (cytosol)
   Genes: NZ_DS483518_1_166

Genes: NZ_DS483518_1_362, NZ_DS483517_1_49, NZ_DS483518_1_515, NZ_DS483516_1_166, NZ_DS483518_1_518, NZ_DS483518_1_517, NZ_DS483515_1_9, NZ_DS483518_1_166

Subsystem: heterolactic fermentation